Transport, extracellular in Vibrio natriegens
Subsystem of Vibrio-natriegens-CCUG16371-LB-M9 (27410/27410-2020-group-project-group-7_vibrio-natriegens), a genome-scale metabolic model of Vibrio natriegens. It holds 46 reactions and 49 genes.
The model file names no subsystems; reactions are grouped by the subsystem or pathway that their identifiers have in BiGG, VMH, KEGG or MetaCyc, so a group may be only a fragment of its pathway.

reaction | equation | compartment | EC | gene rule | PMID
Acetaldehyde reversible transport | Acetaldehyde [extracellular space] ⇌ Acetaldehyde [cytosol] | several | - | none (spontaneous) | -
N-acetyl-D-mannosamine transport via PTS | Phosphoenolpyruvate [cytosol] + N-Acetyl-D-mannosamine [extracellular space] → N-Acetyl-D-mannosamine 6-phosphate [cytosol] + Pyruvate [cytosol] | several | - | WP_005382043.1 and WP_065302075.1 | -
Adenine transport in via proton symport | Adenine [extracellular space] + H+ [extracellular space] → Adenine [cytosol] + H+ [cytosol] | several | - | WP_014230556.1 | -
L alanine reversible transport via proton symport | L-Alanine [extracellular space] + H+ [extracellular space] ⇌ L-Alanine [cytosol] + H+ [cytosol] | several | - | WP_014230840.1 or WP_065301997.1 or WP_065302309.1 | -
Alanine-Sodium symporter | L-Alanine [extracellular space] + Sodium [extracellular space] → L-Alanine [cytosol] + Sodium [cytosol] | several | - | WP_020336373.1 | -
L-asparate transport via proton symport (3 H) | L-Aspartate [extracellular space] + 3 H+ [extracellular space] → L-Aspartate [cytosol] + 3 H+ [cytosol] | several | - | WP_014234181.1 | -
Benzoate transport (diffusion) | Benzoate [extracellular space] ⇌ Benzoate [cytosol] | several | - | none (spontaneous) | -
Choline transport via proton symport | Choline [extracellular space] + H+ [extracellular space] ⇌ Choline [cytosol] + H+ [cytosol] | several | - | WP_065303819.1 | -
CO2 transporter via diffusion | CO2 [extracellular space] ⇌ CO2 [cytosol] | several | - | none (spontaneous) | -
Deoxyadenosine transport in via proton symport | Deoxyadenosine [extracellular space] + H+ [extracellular space] → Deoxyadenosine [cytosol] + H+ [cytosol] | several | - | WP_014232868.1 | -
Deoxycytidine transport in via proton symport | Deoxycytidine [extracellular space] + H+ [extracellular space] → Deoxycytidine [cytosol] + H+ [cytosol] | several | - | WP_014232868.1 | -
D lactate transport via proton symport | H+ [extracellular space] + D-Lactate [extracellular space] ⇌ H+ [cytosol] + D-Lactate [cytosol] | several | - | WP_065303965.1 | -
Deoxyribose transport via ABC system | ATP [cytosol] + H2O [cytosol] + Deoxyribose [extracellular space] → ADP [cytosol] + H+ [cytosol] + Phosphate [cytosol] + Deoxyribose [cytosol] | several | - | WP_065303743.1 | -
Deoxyuridine transport in via proton symport | Deoxyuridine [extracellular space] + H+ [extracellular space] → Deoxyuridine [cytosol] + H+ [cytosol] | several | - | WP_014232868.1 | -
Formate transport via diffusion | Formate [extracellular space] ⇌ Formate [cytosol] | several | - | WP_014231503.1 | -
Fructose transport via PEP:Pyr PTS (f6p generating) | Phosphoenolpyruvate [cytosol] + D-Fructose [extracellular space] → D-Fructose 6-phosphate [cytosol] + Pyruvate [cytosol] | several | - | WP_005382043.1 and WP_065302075.1 | -
Fumarate transport via proton symport (3 H) | Fumarate [extracellular space] + 3 H+ [extracellular space] → Fumarate [cytosol] + 3 H+ [cytosol] | several | - | WP_014234181.1 or WP_020334755.1 | -
Glyceraldehyde facilitated diffusion | D-Glyceraldehyde [extracellular space] ⇌ D-Glyceraldehyde [cytosol] | several | - | WP_065297295.1 | -
Glycerol transport via channel | Glycerol [cytosol] ⇌ Glycerol [extracellular space] | several | - | WP_065297295.1 | -
Glycine reversible transport via proton symport | Glycine [extracellular space] + H+ [extracellular space] ⇌ Glycine [cytosol] + H+ [cytosol] | several | - | WP_014230840.1 | -
Guanine reversible transport via proton symport | Guanine [extracellular space] + H+ [extracellular space] → Guanine [cytosol] + H+ [cytosol] | several | - | WP_014230556.1 | -
H2O transport via diffusion | H2O [extracellular space] ⇌ H2O [cytosol] | several | - | WP_014232594.1 (can also be spontaneous) | -
H2St | Hydrogen sulfide [extracellular space] ⇌ Hydrogen sulfide [cytosol] | several | - | none (spontaneous) | -
Indole transport via proton symport, reversible | H+ [extracellular space] + Indole [extracellular space] ⇌ H+ [cytosol] + Indole [cytosol] | several | - | WP_065300547.1 | -
Potassium reversible transport  via proton symport | H+ [extracellular space] + Potassium [extracellular space] → H+ [cytosol] + Potassium [cytosol] | several | - | WP_014230441.1 or WP_014231202.1 or WP_014233390.1 or (WP_014231202.1 and WP_065302105.1) | -
Malate transport via proton symport (3 H) | 3 H+ [extracellular space] + L-Malate [extracellular space] → 3 H+ [cytosol] + L-Malate [cytosol] | several | - | WP_014234181.1 | -
Alpha ketoglutaratemalate transporter | 2-Oxoglutarate [cytosol] + L-Malate [extracellular space] ⇌ L-Malate [cytosol] + 2-Oxoglutarate [extracellular space] | several | - | WP_065303525.1 | -
2 oxoglutarate reversible transport via symport | 2-Oxoglutarate [extracellular space] + H+ [extracellular space] ⇌ 2-Oxoglutarate [cytosol] + H+ [cytosol] | several | - | WP_065303525.1 | -
Maltopentaose transport via ABC system | ATP [cytosol] + H2O [cytosol] + Maltopentaose [extracellular space] → ADP [cytosol] + H+ [cytosol] + Maltopentaose [cytosol] + Phosphate [cytosol] | several | - | WP_014234862.1 and WP_014234863.1 and WP_014234864.1 and WP_014235001.1 and WP_065303927.1 | -
Maltotetraose transport via ABC system | ATP [cytosol] + H2O [cytosol] + Maltotetraose [extracellular space] → ADP [cytosol] + H+ [cytosol] + Maltotetraose [cytosol] + Phosphate [cytosol] | several | 3.6.3 | WP_014234862.1 and WP_014234863.1 and WP_014234864.1 and WP_014235001.1 and WP_065303927.1 | -
Sodium proton antiporter  HNA is 11 | Sodium [cytosol] + H+ [extracellular space] → H+ [cytosol] + Sodium [extracellular space] | several | - | WP_014234490.1 or WP_014234491.1 or WP_020336216.1 or WP_065302002.1 or WP_065303389.1 or WP_065303717.1 or WP_065303718.1 or WP_065303719.1 or WP_081280985.1 or WP_167351930.1 or (WP_014234491.1 and WP_167351930.1) or (WP_065303718.1 and WP_167351930.1) or (WP_014234491.1 and WP_065303718.1 and WP_167351930.1) | -
Sodium proton antiporter (H:NA is 1.5) | 2 Sodium [cytosol] + 3 H+ [extracellular space] → 3 H+ [cytosol] + 2 Sodium [extracellular space] | several | - | WP_014232509.1 or WP_014232548.1 | -
Ammonia reversible transport | Ammonium [extracellular space] ⇌ Ammonium [cytosol] | several | - | WP_014232922.1 (can also be spontaneous) | -
O2 transport  diffusion | O2 [extracellular space] ⇌ O2 [cytosol] | several | - | none (spontaneous) | -
Phosphate reversible transport via symport | H+ [extracellular space] + Phosphate [extracellular space] ⇌ H+ [cytosol] + Phosphate [cytosol] | several | - | WP_014230764.1 or WP_014231749.1 or WP_065302964.1 | -
Pantothenate sodium symporter | Sodium [extracellular space] + (R)-Pantothenate [extracellular space] ⇌ Sodium [cytosol] + (R)-Pantothenate [cytosol] | several | - | WP_065302290.1 | -
L proline reversible transport via proton symport | H+ [extracellular space] + L-Proline [extracellular space] ⇌ H+ [cytosol] + L-Proline [cytosol] | several | - | WP_065303171.1 | -
Na+/Proline-L symporter | Sodium [extracellular space] + L-Proline [extracellular space] → Sodium [cytosol] + L-Proline [cytosol] | several | - | WP_065303171.1 | -
Putrescine/ornithine antiporter | Ornithine [cytosol] + Putrescine [extracellular space] ⇌ Putrescine [cytosol] + Ornithine [extracellular space] | several | - | WP_065303137.1 | -
L-serine via sodium symport | Sodium [extracellular space] + L-Serine [extracellular space] → Sodium [cytosol] + L-Serine [cytosol] | several | - | WP_014234994.1 | -
Succintate transport via proton symport (3 H) | 3 H+ [extracellular space] + Succinate [extracellular space] → 3 H+ [cytosol] + Succinate [cytosol] | several | - | WP_014234181.1 | -
Succinate transport via proton symport | H+ [extracellular space] + Succinate [extracellular space] ⇌ H+ [cytosol] + Succinate [cytosol] | several | - | WP_014230983.1 or WP_065303525.1 | -
L-threonine  via sodium symport | Sodium [extracellular space] + L-Threonine [extracellular space] → Sodium [cytosol] + L-Threonine [cytosol] | several | - | WP_014234994.1 | -
Uracil transport via facilated diffusion | Uracil [extracellular space] ⇌ Uracil [cytosol] | several | - | WP_014232730.1 | -
Urea transport via facilitate diffusion | Urea [extracellular space] ⇌ Urea [cytosol] | several | - | WP_065297295.1 | -
Uridine transport in via proton symport | H+ [extracellular space] + Uridine [extracellular space] → H+ [cytosol] + Uridine [cytosol] | several | - | WP_014232868.1 | -

Genes: WP_005382043.1, WP_065302075.1, WP_014230556.1, WP_065303525.1, WP_014230840.1, WP_065301997.1, WP_065302309.1, WP_020336373.1, WP_014234181.1, WP_065303819.1, WP_014232868.1, WP_065303965.1, WP_065303743.1, WP_014231503.1, WP_020334755.1, WP_065297295.1, WP_014232594.1, WP_065300547.1, WP_014230441.1, WP_014231202.1, WP_014233390.1, WP_065302105.1, WP_014234862.1, WP_014234863.1, WP_014234864.1, WP_014235001.1, WP_065303927.1, WP_014234490.1, WP_014234491.1, WP_020336216.1, WP_065302002.1, WP_065303389.1, WP_065303717.1, WP_065303718.1, WP_065303719.1, WP_081280985.1, WP_167351930.1, WP_014232509.1, WP_014232548.1, WP_014232922.1, WP_014230764.1, WP_014231749.1, WP_065302964.1, WP_065302290.1, WP_065303171.1, WP_065303137.1, WP_014234994.1, WP_014230983.1, WP_014232730.1